Glyoxylate and dicarboxylate metabolism in Acinetobacter junii
Subsystem of KBase model GCF_001941805.1, a genome-scale metabolic model of Acinetobacter junii. It holds 12 reactions and 14 genes.
The model file names no subsystems; reactions are grouped by the subsystem or pathway that their identifiers have in BiGG, VMH, KEGG or MetaCyc, so a group may be only a fragment of its pathway.

- NAD + Glycerate <=> NADH + H+ + Tartronate semialdehyde in the cytosol. (R)-Glycerate:NAD+ oxidoreductase (EC 1.1.1.60), encoded by BVL33_RS04625.
- Hydroxypyruvate <=> Tartronate semialdehyde in the cytosol. hydroxypyruvate aldose-ketose-isomerase (EC 5.3.1.22), encoded by BVL33_RS04620.
- NADP + Glycerate <=> NADPH + H+ + Tartronate semialdehyde in the cytosol. (R)-Glycerate:NADP+ oxidoreductase (EC 1.1.1.60), encoded by BVL33_RS04625.
- Isocitrate <=> Succinate + Glyoxalate in the cytosol. isocitrate glyoxylate-lyase (succinate-forming) (EC 4.1.3.1), encoded by BVL33_RS07270.
- NADP + Glycolate <=> NADPH + Glyoxalate + H+ in the cytosol. Glycolate:NADP+ oxidoreductase (EC 1.1.1.26, 1.1.1.79), encoded by BVL33_RS07475.
- NAD + Glycolate <=> NADH + Glyoxalate + H+ in the cytosol. Glycolate:NAD+ oxidoreductase (EC 1.1.1.26, 1.1.1.29, 1.1.99.14), encoded by BVL33_RS07475.
- H2O + NAD + Glyoxalate <=> NADH + 2 H+ + Oxalate in the cytosol. aldehyde dehydrogenase (glyoxylate, NAD), encoded by BVL33_RS13960 and BVL33_RS08355 and BVL33_RS08360 and BVL33_RS10025.
- 2 H2O2 => 2 H2O + O2 in the cytosol. hydrogen-peroxide:hydrogen-peroxide oxidoreductase (EC 1.11.1.21, 1.11.1.6), encoded by BVL33_RS11365 and BVL33_RS15345.
- H2O + 10-Formyltetrahydrofolate => Formate + H+ + Tetrahydrofolate in the cytosol. 10-Formyltetrahydrofolate amidohydrolase (EC 3.5.1.10), encoded by BVL33_RS15125.
- 2 L-Glutamate + 2 Oxidizedferredoxin <=> 2-Oxoglutarate + L-Glutamine + 2 H+ + 2 Reducedferredoxin in the cytosol. L-Glutamate:ferredoxin oxidoreductase (transaminating) (EC 1.4.7.1), encoded by BVL33_RS09050.
- H2O + 2-Phosphoglycolate => Phosphate + Glycolate in the cytosol. 2-Phosphoglycolate phosphohydrolase (EC 3.1.3.18), encoded by BVL33_RS16050 and BVL33_RS05775.
- H2O + NAD + Glycolaldehyde => NADH + 2 H+ + Glycolate in the cytosol. glycolaldehyde:NAD+ oxidoreductase (EC 1.2.1.21), no gene assigned.